One subsystem of KBase model GCF_000231385.2, a genome-scale metabolic model of Desulfosporosinus meridiei DSM 13257: 4 reactions and 6 genes.
The model file names no subsystems; reactions are grouped by the subsystem or pathway that their identifiers have in BiGG, VMH, KEGG or MetaCyc, so a group may be only a fragment of its pathway.

1. 3-Hydroxypropionyl-CoA hydro-lyase, EC 4.2.1.116, 4.2.1.17
   3-Hydroxypropanoyl-CoA <=> H2O + Acrylyl-CoA  (cytosol)
   Genes: DESMER_RS03740 and DESMER_RS10145 and DESMER_RS08325
   KEGG R03045

2. L-aspartate 1-carboxy-lyase (beta-alanine-forming), EC 4.1.1.11, 4.1.1.15
   L-Aspartate + H+ => CO2 + beta-Alanine  (cytosol)
   Genes: DESMER_RS00400
   KEGG R00489

3. 3-aminopropanal:NAD+ oxidoreductase, EC 1.2.1.-, 1.2.1.19, 1.2.1.3
   NADH + 2 H+ + beta-Alanine <=> H2O + NAD + 3-Aminopropanal  (cytosol)
   Genes: DESMER_RS16110
   KEGG R00904

4. (R)-Pantoate:beta-alanine ligase (AMP-forming), EC 6.3.2.1
   ATP + beta-Alanine + Pantoate => PPi + AMP + 2 H+ + PAN  (cytosol)
   Genes: DESMER_RS00395
   KEGG R02473

Subsystem: beta-Alanine metabolism